Transport in Saccharomyces cerevisiae S288C
Subsystem of AL3-h (cdanielmachado/yeast_36_strains), a genome-scale metabolic model of Saccharomyces cerevisiae S288C. It holds 25 reactions and 24 genes.
The model file names no subsystems; reactions are grouped by the subsystem or pathway that their identifiers have in BiGG, VMH, KEGG or MetaCyc, so a group may be only a fragment of its pathway.

1. Adenosine transport in via proton symport (ADNt2)
   Adenosine [extracellular space] + H+ [extracellular space] -> Adenosine [cytosol] + H+ [cytosol]
   Genes: FUN26 [YAL022C]

2. L asparagine reversible transport via proton symport (ASNt2r)
   L-Asparagine [extracellular space] + H+ [extracellular space] <-> L-Asparagine [cytosol] + H+ [cytosol]
   Genes: GNP1 [YDR508C] or GAP1 [YKR039W] or AGP1 [YCL025C] or DIP5 [YPL265W]

3. L aspartate reversible transport via proton symport (ASPt2r)
   L-Aspartate [extracellular space] + H+ [extracellular space] <-> L-Aspartate [cytosol] + H+ [cytosol]
   Genes: GAP1 [YKR039W] or AGP3 [YFL055W] or DIP5 [YPL265W]

4. R R  butanediol transport (BTDt_RR)
   R R 2 3 Butanediol [cytosol] <-> R R 2 3 Butanediol [extracellular space]

5. Cytosine transport in via proton symport (CSNt2)
   Cytosine [extracellular space] + H+ [extracellular space] -> Cytosine [cytosol] + H+ [cytosol]
   Genes: FCY22 [YER060W_A] or FCY2 [YER056C] or FCY21 [YER060W] or TPN1 [YGL186C]

6. Cytidine transport in via proton symport (CYTDt2)
   Cytidine [extracellular space] + H+ [extracellular space] -> Cytidine [cytosol] + H+ [cytosol]
   Genes: FUN26 [YAL022C]

7. Fumarate reversible transport via symport (FUMt2r)
   Fumarate [extracellular space] + H+ [extracellular space] <-> Fumarate [cytosol] + H+ [cytosol]

8. D galactose transport in via proton symport (GALt2)
   D-Galactose [extracellular space] + H+ [extracellular space] -> D-Galactose [cytosol] + H+ [cytosol]
   Genes: HXT9 [YJL219W] or HXT11 [YOL156W] or GAL2 [YLR081W] or HXT10 [YFL011W] or HXT14 [YNL318C] or STL1 [YDR536W]

9. L glutamate transport via proton symport  reversible (GLUt2r)
   L-Glutamate [extracellular space] + H+ [extracellular space] <-> L-Glutamate [cytosol] + H+ [cytosol]
   Genes: AGP1 [YCL025C] or STL1 [YDR536W] or AGP3 [YFL055W] or GAP1 [YKR039W] or DIP5 [YPL265W]

10. L histidine reversible transport via proton symport (HISt2r)
   H+ [extracellular space] + L-Histidine [extracellular space] <-> H+ [cytosol] + L-Histidine [cytosol]
   Genes: AGP1 [YCL025C] or HIP1 [YGR191W] or GAP1 [YKR039W] or TAT1 [YBR069C]

11. Indoleacetaldehyde transport  extracellular (ID3ACALDt)
   Indole 3 acetaldehyde [cytosol] <-> Indole 3 acetaldehyde [extracellular space]

12. L isoleucine reversible transport via proton symport (ILEt2r)
   H+ [extracellular space] + L-Isoleucine [extracellular space] <-> H+ [cytosol] + L-Isoleucine [cytosol]
   Genes: BAP2 [YBR068C] or GAP1 [YKR039W] or TAT1 [YBR069C] or AGP1 [YCL025C] or BAP3 [YDR046C]

13. Inositol transport in via proton symport (INSTt2)
   H+ [extracellular space] + Myo-Inositol [extracellular space] -> H+ [cytosol] + Myo-Inositol [cytosol]
   Genes: ITR1 [YDR497C] or ITR2 [YOL103W]

14. Inosine transport in via proton symport (INSt2)
   H+ [extracellular space] + Inosine [extracellular space] -> H+ [cytosol] + Inosine [cytosol]

15. L leucine reversible transport via proton symport (LEUt2r)
   H+ [extracellular space] + L-Leucine [extracellular space] <-> H+ [cytosol] + L-Leucine [cytosol]
   Genes: BAP3 [YDR046C] or AGP1 [YCL025C] or TAT1 [YBR069C] or GAP1 [YKR039W] or BAP2 [YBR068C] or GNP1 [YDR508C]

16. L malate reversible transport via proton symport (MALt2r)
   H+ [extracellular space] + L-Malate [extracellular space] <-> H+ [cytosol] + L-Malate [cytosol]

17. L phenylalanine reversible transport via proton symport (PHEt2r)
   H+ [extracellular space] + L-Phenylalanine [extracellular space] <-> H+ [cytosol] + L-Phenylalanine [cytosol]
   Genes: BAP2 [YBR068C] or AGP1 [YCL025C] or GAP1 [YKR039W] or TAT2 [YOL020W] or BAP3 [YDR046C]

18. Riboflavin transport in via proton symport (RIBFLVt2)
   H+ [extracellular space] + Riboflavin [extracellular space] -> H+ [cytosol] + Riboflavin [cytosol]

19. L serine reversible transport via proton symport (SERt2r)
   H+ [extracellular space] + L-Serine [extracellular space] <-> H+ [cytosol] + L-Serine [cytosol]
   Genes: GAP1 [YKR039W] or AGP1 [YCL025C] or AGP3 [YFL055W] or GNP1 [YDR508C] or DIP5 [YPL265W]

20. Thymidine transport in via proton symport (THMDt2)
   H+ [extracellular space] + Thymidine [extracellular space] -> H+ [cytosol] + Thymidine [cytosol]

21. L threonine reversible transport via proton symport (THRt2r)
   H+ [extracellular space] + L-Threonine [extracellular space] <-> H+ [cytosol] + L-Threonine [cytosol]
   Genes: AGP1 [YCL025C] or GAP1 [YKR039W] or TAT1 [YBR069C] or GNP1 [YDR508C]

22. L tryptophan reversible transport via proton symport (TRPt2r)
   H+ [extracellular space] + L-Tryptophan [extracellular space] <-> H+ [cytosol] + L-Tryptophan [cytosol]
   Genes: BAP2 [YBR068C] or GAP1 [YKR039W] or TAT1 [YBR069C] or TAT2 [YOL020W] or BAP3 [YDR046C]

23. L tyrosine reversible transport via proton symport (TYRt2r)
   H+ [extracellular space] + L-Tyrosine [extracellular space] <-> H+ [cytosol] + L-Tyrosine [cytosol]
   Genes: BAP3 [YDR046C] or BAP2 [YBR068C] or GAP1 [YKR039W] or TAT1 [YBR069C] or AGP1 [YCL025C] or TAT2 [YOL020W] or AGP1 [YCL025C]

24. Uracil transport in via proton symport (URAt2)
   H+ [extracellular space] + Uracil [extracellular space] -> H+ [cytosol] + Uracil [cytosol]
   Genes: FUR4 [YBR021W]

25. L valine reversible transport via proton symport (VALt2r)
   H+ [extracellular space] + L-Valine [extracellular space] <-> H+ [cytosol] + L-Valine [cytosol]
   Genes: TAT1 [YBR069C] or AGP1 [YCL025C] or GAP1 [YKR039W] or BAP3 [YDR046C] or BAP2 [YBR068C]